bin13_IDBA_re-assembly_contigs.fa_assembly.RAST.mdl (vicru93/Community-scale-metabolic-modelling-in-AD): Alternate Carbon Metabolism
Organism: an organism or community that the file does not name
7 reactions and 23 genes.
The model file names no subsystems; reactions are grouped by the subsystem or pathway that their identifiers have in BiGG, VMH, KEGG or MetaCyc, so a group may be only a fragment of its pathway.

reaction | equation | compartment | EC | gene rule | PMID
rxn00816_c0: Lactose galactohydrolase | H2O + LACT <-> D-Glucose + Galactose | cytosol | 3.2.1.108, 3.2.1.23 | bin13_IDBA_re-assembly_contigs.fa_assembly.RAST.CDS.890 and bin13_IDBA_re-assembly_contigs.fa_assembly.RAST.CDS.1438 and bin13_IDBA_re-assembly_contigs.fa_assembly.RAST.CDS.907 and bin13_IDBA_re-assembly_contigs.fa_assembly.RAST.CDS.890_mRNA and bin13_IDBA_re-assembly_contigs.fa_assembly.RAST.CDS.907_mRNA and bin13_IDBA_re-assembly_contigs.fa_assembly.RAST.CDS.1969_mRNA and bin13_IDBA_re-assembly_contigs.fa_assembly.RAST.CDS.905_mRNA and bin13_IDBA_re-assembly_contigs.fa_assembly.RAST.CDS.1791 and bin13_IDBA_re-assembly_contigs.fa_assembly.RAST.CDS.1969 and bin13_IDBA_re-assembly_contigs.fa_assembly.RAST.CDS.436_mRNA and bin13_IDBA_re-assembly_contigs.fa_assembly.RAST.CDS.1791_mRNA and bin13_IDBA_re-assembly_contigs.fa_assembly.RAST.CDS.1438_mRNA and bin13_IDBA_re-assembly_contigs.fa_assembly.RAST.CDS.905 and bin13_IDBA_re-assembly_contigs.fa_assembly.RAST.CDS.436 | -
rxn00223_c0: D-glucose aldose-ketose-isomerase | D-Glucose <-> D-Fructose | cytosol | 5.3.1.5 | bin13_IDBA_re-assembly_contigs.fa_assembly.RAST.CDS.1496 | -
rxn08129_c0: Amylomaltase (maltohexaose) | Maltose + Maltohexaose <-> D-Glucose + Maltoheptaose | cytosol | 2.4.1.25 | bin13_IDBA_re-assembly_contigs.fa_assembly.RAST.CDS.1808_mRNA and bin13_IDBA_re-assembly_contigs.fa_assembly.RAST.CDS.1808 | -
rxn00559_c0: D-mannose-6-phosphate aldose-ketose-isomerase | D-mannose-6-phosphate <-> D-fructose-6-phosphate | cytosol | 5.3.1.8 | bin13_IDBA_re-assembly_contigs.fa_assembly.RAST.CDS.1632 and bin13_IDBA_re-assembly_contigs.fa_assembly.RAST.CDS.1632_mRNA | -
rxn00743_c0: Glycerone phosphate phosphohydrolase (alkaline optimum) | H2O + Glycerone-phosphate -> Phosphate + Glycerone | cytosol | 3.1.3.1, 3.1.3.2 | bin13_IDBA_re-assembly_contigs.fa_assembly.RAST.CDS.622 and bin13_IDBA_re-assembly_contigs.fa_assembly.RAST.CDS.622_mRNA | -
rxn08942_c0: Maltodextrin phosphorylase (maltohexaose) | Phosphate + Maltohexaose <-> Glucose-1-phosphate + Maltopentaose | cytosol | - | bin13_IDBA_re-assembly_contigs.fa_assembly.RAST.CDS.539 and bin13_IDBA_re-assembly_contigs.fa_assembly.RAST.CDS.539_mRNA | -
rxn08941_c0: Maltodextrin phosphorylase (maltopentaose) | Phosphate + Maltopentaose <-> Glucose-1-phosphate + Maltotetraose | cytosol | - | bin13_IDBA_re-assembly_contigs.fa_assembly.RAST.CDS.539 and bin13_IDBA_re-assembly_contigs.fa_assembly.RAST.CDS.539_mRNA | -

Genes: bin13_IDBA_re-assembly_contigs.fa_assembly.RAST.CDS.890, bin13_IDBA_re-assembly_contigs.fa_assembly.RAST.CDS.1438, bin13_IDBA_re-assembly_contigs.fa_assembly.RAST.CDS.907, bin13_IDBA_re-assembly_contigs.fa_assembly.RAST.CDS.890_mRNA, bin13_IDBA_re-assembly_contigs.fa_assembly.RAST.CDS.907_mRNA, bin13_IDBA_re-assembly_contigs.fa_assembly.RAST.CDS.1969_mRNA, bin13_IDBA_re-assembly_contigs.fa_assembly.RAST.CDS.905_mRNA, bin13_IDBA_re-assembly_contigs.fa_assembly.RAST.CDS.1791, bin13_IDBA_re-assembly_contigs.fa_assembly.RAST.CDS.1969, bin13_IDBA_re-assembly_contigs.fa_assembly.RAST.CDS.436_mRNA, bin13_IDBA_re-assembly_contigs.fa_assembly.RAST.CDS.1791_mRNA, bin13_IDBA_re-assembly_contigs.fa_assembly.RAST.CDS.1438_mRNA, bin13_IDBA_re-assembly_contigs.fa_assembly.RAST.CDS.905, bin13_IDBA_re-assembly_contigs.fa_assembly.RAST.CDS.436, bin13_IDBA_re-assembly_contigs.fa_assembly.RAST.CDS.539, bin13_IDBA_re-assembly_contigs.fa_assembly.RAST.CDS.539_mRNA, bin13_IDBA_re-assembly_contigs.fa_assembly.RAST.CDS.1496, bin13_IDBA_re-assembly_contigs.fa_assembly.RAST.CDS.1632, bin13_IDBA_re-assembly_contigs.fa_assembly.RAST.CDS.1632_mRNA, bin13_IDBA_re-assembly_contigs.fa_assembly.RAST.CDS.622, bin13_IDBA_re-assembly_contigs.fa_assembly.RAST.CDS.622_mRNA, bin13_IDBA_re-assembly_contigs.fa_assembly.RAST.CDS.1808_mRNA, bin13_IDBA_re-assembly_contigs.fa_assembly.RAST.CDS.1808